Cell wall biosynthesis in Salmonella enterica subsp enterica serovar Agona str 11 A 05
Subsystem of AGORA2 Salmonella enterica subsp enterica serovar Agona str 11 A 05, a genome-scale metabolic model of Salmonella enterica subsp enterica serovar Agona str 11 A 05, version 2.01. It holds 38 reactions and 40 genes.

1. R07384
   CMP + 2 proton + Plasmenylethanolamine <=> 1-Alkenyl-2-acylglycerol + CDP-ethanolamine(1-)  (cytosol)
   Genes: SA11_RS11385 or WP_000964138.1
   MetaNetX MNXR17268

2. Ethanolamine ammonia-lyase, EC 4.3.1.7
   Ethanolamine => Acetaldehyde + Ammonium  (cytosol)
   Genes: (SA11_RS15495 or WP_000769990.1) or (WP_000372344.1 or SA11_RS15490) or (SA11_RS16695 or WP_000423763.1)
   Rhea 15316; KEGG R00749; MetaNetX MNXR97968

3. Ethanolamine phosphorylase, EC 4.99.1.-
   Ethanolamine + hydrogenphosphate => (2-Aminoethyl)phosphonate + Hydrogen peroxide  (cytosol)
   Genes: SA11_RS23370 or SA11_RS22670
   MetaNetX MNXR15609

4. glucosamine-1-phosphate N-acetyltransferase, EC 2.3.1.157
   Acetyl-CoA + D-Glucosamine 1-phosphate => N-Acetyl-D-glucosamine 1-phosphate + Coenzyme A + proton  (cytosol)
   Genes: 1265643.3.4014_5_4.peg
   MetaNetX MNXR2417

5. glutamine synthetase (uaaAgld), EC 6.3.1.2
   ATP + Ammonium + Undecaprenyl-diphospho-N-acetylmuramoyl-(N-acetylglucosamine)-L-alanyl-D-glutamyl-L-lysyl-D-alanyl-D-alanine => ADP + proton + hydrogenphosphate + Undecaprenyl-diphospho-N-acetylmuramoyl-(N-acetylglucosamine)-L-alanyl-D-glutaminyl-L-lysyl-D-alanyl-D-alanine  (cytosol)
   Genes: SA11_RS24490
   MetaNetX MNXR83019

6. Hexadecanoyl(palmitoyl)-glycerol-3-phosphate O-acyltransferase
   Glycerol 3-phosphate + fa6coa,Iso-C16:0 CoA Isohexadecanoyl-CoA <=> 1-hexadecanoyl-sn-glycerol 3-phosphate + Coenzyme A  (cytosol)
   Genes: (WP_001272784.1 or SA11_RS21585) or (SA11_RS18790 and SA11_RS16495)
   MetaNetX MNXR80496

7. phosphoglucosamine mutase, EC 5.4.2.10
   D-Glucosamine 1-phosphate <=> D-Glucosamine 6-phosphate  (cytosol)
   Genes: 1265643.3.2563_3.peg
   MetaNetX MNXR4183

8. Stearoyl-glycerol-3-phosphate O-acyltransferase
   Glycerol 3-phosphate + Stearoyl-CoA (n-C18:0CoA) => 1-octadecanoyl-sn-glycerol 3-phosphate + Coenzyme A  (cytosol)
   Genes: (WP_001272784.1 or SA11_RS21585) or (SA11_RS18790 and SA11_RS16495)
   MetaNetX MNXR92341

9. Tetradecanoyl-CoA(myristoyl)-glycerol-3-phosphate O-acyltransferase
   Glycerol 3-phosphate + Tetradecanoyl-CoA (n-C14:0CoA) <=> 1-tetradecanoyl-sn-glycerol 3-phosphate + Coenzyme A  (cytosol)
   Genes: (SA11_RS21585 or WP_001272784.1) or (SA11_RS16495 and SA11_RS18790)
   MetaNetX MNXR28660

10. dTDP-4-amino-4,6-dideoxy-D-glucose transaminase, EC 2.6.1.59
   dTDP-4-dehydro-6-deoxy-alpha-D-glucose(2-) + L-glutamate => 2-Oxoglutarate + dTDP-4-amino-4,6-dideoxy-D-galactose  (cytosol)
   Genes: SA11_RS25785
   MetaNetX MNXR76035

11. dTDP-4-amino-4,6-dideoxy-D-glucose acetyltransferase, EC 2.3.1.210
   Acetyl-CoA + dTDP-4-amino-4,6-dideoxy-D-galactose => Coenzyme A + dTDP-4-acetamido-4,6-dideoxy-D-galactose + proton  (cytosol)
   Genes: SA11_RS25790
   MetaNetX MNXR94268

12. DTDP-4-Dehydrorhamnose 3, 5-Epimerase, EC 5.1.3.13
   dTDP-4-dehydro-6-deoxy-alpha-D-glucose(2-) => dTDP-4-dehydro-6-deoxy-L-mannose(2-)  (cytosol)
   Genes: SA11_RS23715 or WP_001747576.1
   MetaNetX MNXR74752

13. myristoyl-lipoteichoic acid synthesis (n=24), linked, N-acetylglucosamine substituted, EC 2.7.8.-
   Myristoyllipoteichoic acid (n=24), linked, unsubstituted + 24 UDP-N-acetyl-alpha-D-glucosamine(2-) <=> 24 proton + Myristoyllipoteichoic acid (n=24), linked, N-acetyl-D-glucosamine + 24 UDP  (cytosol)
   Genes: SA11_RS25820
   MetaNetX MNXR67455

14. palmitoyl-lipoteichoic acid synthesis (n=24), linked, N-acetylglucosamine substituted, EC 2.7.8.-
   Palmitoyllipoteichoic acid (n=24), linked, unsubstituted + 24 UDP-N-acetyl-alpha-D-glucosamine(2-) <=> 24 proton + Palmitoyllipoteichoic acid (n=24), linked, N-acetyl-D-glucosamine + 24 UDP  (cytosol)
   Genes: SA11_RS25820
   MetaNetX MNXR67454

15. stearoyl-lipoteichoic acid synthesis (n=24), linked, N-acetylglucosamine substituted, EC 2.7.8.-
   Stearoyllipoteichoic acid (n=24), linked, unsubstituted + 24 UDP-N-acetyl-alpha-D-glucosamine(2-) <=> 24 proton + Stearoyllipoteichoic acid (n=24), linked, N-acetyl-D-glucosamine + 24 UDP  (cytosol)
   Genes: SA11_RS25820
   MetaNetX MNXR67456

16. anteisopentadecanoyl-lipoteichoic acid synthesis (n=24), linked, N-acetylglucosamine substituted, EC 2.7.8.-
   Anteisopentadecanoyllipoteichoic acid (n=24), linked, unsubstituted + 24 UDP-N-acetyl-alpha-D-glucosamine(2-) <=> Anteisopentadecanoyllipoteichoic acid (n=24), linked, N-acetyl-D-glucosamine + 24 proton + 24 UDP  (cytosol)
   Genes: SA11_RS25820
   MetaNetX MNXR67461

17. anteisoheptadecanoyl-lipoteichoic acid synthesis (n=24), linked, N-acetylglucosamine substituted, EC 2.7.8.-
   Anteisoheptadecanoyllipoteichoic acid (n=24), linked, unsubstituted + 24 UDP-N-acetyl-alpha-D-glucosamine(2-) <=> Anteisoheptadecanoyllipoteichoic acid (n=24), linked, N-acetyl-D-glucosamine + 24 proton + 24 UDP  (cytosol)
   Genes: SA11_RS25820
   MetaNetX MNXR67458

18. isotetradecanoyl-lipoteichoic acid synthesis (n=24), linked, N-acetylglucosamine substituted, EC 2.7.8.-
   Isotetradecanoyllipoteichoic acid (n=24), linked, unsubstituted + 24 UDP-N-acetyl-alpha-D-glucosamine(2-) <=> 24 proton + Isotetradecanoyllipoteichoic acid (n=24), linked, N-acetyl-D-glucosamine + 24 UDP  (cytosol)
   Genes: SA11_RS25820
   MetaNetX MNXR67459

19. isopentadecanoyl-lipoteichoic acid synthesis (n=24), linked, N-acetylglucosamine substituted, EC 2.7.8.-
   Isopentadecanoyllipoteichoic acid (n=24), linked, unsubstituted + 24 UDP-N-acetyl-alpha-D-glucosamine(2-) <=> 24 proton + Isopentadecanoyllipoteichoic acid (n=24), linked, N-acetyl-D-glucosamine + 24 UDP  (cytosol)
   Genes: SA11_RS25820
   MetaNetX MNXR67460

20. isohexadecanoyl-lipoteichoic acid synthesis (n=24), linked, N-acetylglucosamine substituted, EC 2.7.8.-
   Isohexadecanoyllipoteichoic acid (n=24), linked, unsubstituted + 24 UDP-N-acetyl-alpha-D-glucosamine(2-) <=> 24 proton + Isohexadecanoyllipoteichoic acid (n=24), linked, N-acetyl-D-glucosamine + 24 UDP  (cytosol)
   Genes: SA11_RS25820
   MetaNetX MNXR67462

21. isoheptadecanoyl-lipoteichoic acid synthesis (n=24), linked, N-acetylglucosamine substituted, EC 2.7.8.-
   Isoheptadecanoyllipoteichoic acid (n=24), linked, unsubstituted + 24 UDP-N-acetyl-alpha-D-glucosamine(2-) <=> 24 proton + Isoheptadecanoyllipoteichoic acid (n=24), linked, N-acetyl-D-glucosamine + 24 UDP  (cytosol)
   Genes: SA11_RS25820
   MetaNetX MNXR67457

22. UDP-N-acetylenolpyruvoylglucosamine reductase, EC 1.1.1.158
   proton + Nicotinamide adenine dinucleotide phosphate - reduced + UDP-N-acetyl-3-O-(1-carboxyvinyl)-D-glucosamine => Nicotinamide adenine dinucleotide phosphate + UDP-N-acetylmuramate  (cytosol)
   Genes: WP_000149799.1 or SA11_RS25240
   MetaNetX MNXR55988

23. UDP-N-acetylmuramoyl-L-alanine synthetase, EC 6.3.2.8
   L-alanine + ATP + UDP-N-acetylmuramate => ADP + proton + hydrogenphosphate + UDP-N-acetylmuramoyl-L-alanine  (cytosol)
   Genes: SA11_RS11405 or (WP_000167226.1 or WP_000919206.1)
   MetaNetX MNXR55986

24. UDP-N-acetylmuramoyl-L-alanyl-D-glutamate synthetase, EC 6.3.2.9
   ATP + D-Glutamate + UDP-N-acetylmuramoyl-L-alanine => ADP + proton + hydrogenphosphate + UDP-N-acetylmuramoyl-L-alanyl-D-glutamate  (cytosol)
   Genes: SA11_RS11390
   MetaNetX MNXR5205

25. UDP-N-acetylmuramoyl-L-alanyl-D-glutamate:L-lysine ligase
   ATP + L-lysine + UDP-N-acetylmuramoyl-L-alanyl-D-glutamate <=> ADP + proton + hydrogenphosphate + UDP-N-acetylmuramoyl-L-alanyl-alpha-D-glutamyl-L-lysine  (cytosol)
   Genes: WP_006493293.1 or SA11_RS07550

26. UDP-N-acetylmuramoyl-L-alanyl-D-glutamyl-meso-2,6-diaminopimelate synthetase, EC 6.3.2.13
   meso-2,6-Diaminoheptanedioate + ATP + UDP-N-acetylmuramoyl-L-alanyl-D-glutamate => ADP + proton + hydrogenphosphate + UDP-N-acetylmuramoyl-L-alanyl-D-gamma-glutamyl-meso-2,6-diaminopimelate  (cytosol)
   Genes: SA11_RS11375
   MetaNetX MNXR5186

27. UDP-N-acetylmuramoyl-L-alanyl-D-glutamyl-meso-2,6-diaminopimeloyl-D-alanyl-D-alanine synthetase, EC 6.3.2.15
   D-Alanyl-D-alanine + ATP + UDP-N-acetylmuramoyl-L-alanyl-D-gamma-glutamyl-meso-2,6-diaminopimelate => ADP + proton + hydrogenphosphate + UDP-N-acetylmuramoyl-L-alanyl-D-glutamyl-meso-2,6-diaminopimeloyl-D-alanyl-D-alanine  (cytosol)
   MetaNetX MNXR5251

28. phospho-N-acetylmuramoyl-pentapeptide-transferase (meso-2,6-diaminopimelate), EC 2.7.8.13
   Undecaprenyl phosphate + UDP-N-acetylmuramoyl-L-alanyl-D-glutamyl-meso-2,6-diaminopimeloyl-D-alanyl-D-alanine => Undecaprenyl-diphospho-N-acetylmuramoyl-L-alanyl-D-glutamyl-meso-2,6-diaminopimeloyl-D-alanyl-D-alanine + UMP  (cytosol)
   Genes: WP_000964138.1 or SA11_RS11385
   MetaNetX MNXR4101

29. UDP-N-acetylglucosamine-N-acetylmuramyl-(pentapeptide)pyrophosphoryl-undecaprenol N-acetylglucosamine transferase, EC 2.4.1.227
   UDP-N-acetyl-alpha-D-glucosamine(2-) + Undecaprenyl-diphospho-N-acetylmuramoyl-L-alanyl-D-glutamyl-meso-2,6-diaminopimeloyl-D-alanyl-D-alanine => proton + Undecaprenyl-diphospho-N-acetylmuramoyl-(N-acetylglucosamine)-L-ala-D-glu-meso-2,6-diaminopimeloyl-D-ala-D-ala + UDP  (cytosol)
   Genes: WP_000016613.1 or SA11_RS11400
   MetaNetX MNXR55985

30. glutamine synthetase (uaagmda), EC 6.3.1.2
   ATP + Ammonium + Undecaprenyl-diphospho-N-acetylmuramoyl-(N-acetylglucosamine)-L-ala-D-glu-meso-2,6-diaminopimeloyl-D-ala-D-ala => ADP + proton + hydrogenphosphate + Undecaprenyl-diphospho-N-acetylmuramoyl-(N-acetylglucosamine)-L-alanyl-D-glutaminyl-meso-2,6-diaminopimeloyl-D-alanyl-D-alanine  (cytosol)
   Genes: SA11_RS24490
   MetaNetX MNXR83021

31. Peptidoglycan subunit synthesis
   Peptidoglycan polymer (n-1 subunits) + proton + Undecaprenyl-diphospho-N-acetylmuramoyl-(N-acetylglucosamine)-L-ala-D-glu-meso-2,6-diaminopimeloyl-D-ala-D-ala => Peptidoglycan polymer (n subunits) + Carbon dioxide + Undecaprenyl diphosphate  (cytosol)
   Genes: SA11_RS26265 or SA11_RS27585
   MetaNetX MNXR67415

32. undecaprenyl-diphosphatase, EC 3.6.1.27
   Water + Undecaprenyl diphosphate => proton + hydrogenphosphate + Undecaprenyl phosphate  (cytosol)
   Genes: SA11_RS18800 or WP_001281933.1 or WP_001747665.1
   MetaNetX MNXR55989

33. UDP-N-acetylglucosamine:undecaprenylphosphate N-acetylglucosamine -1-phosphate transferase, EC 2.7.8.33
   UDP-N-acetyl-alpha-D-glucosamine(2-) + Undecaprenyl phosphate => UMP + Undecaprenyl diphospho N-acetyl-glucosamine  (cytosol)
   Genes: SA11_RS25820
   MetaNetX MNXR81467

34. phospho-N-acetylmuramoyl-pentapeptide-transferase (gamma-glutamate), EC 2.7.8.13
   UDP-N-acetylmuramoyl-L-alanyl-gamma-D-glutamyl-L-lysyl-D-alanyl-D-alanine + Undecaprenyl phosphate => Undecaprenyl-diphospho-N-acetylmuramoyl-L-alanyl-gamma-D-glutamyl-L-lysyl-D-alanyl-D-alanine + UMP  (cytosol)
   Genes: SA11_RS11385 or WP_000964138.1
   MetaNetX MNXR55822

35. UDP-N-acetylglucosamine-N-acetylmuramyl-(pentapeptide)pyrophosphoryl-undecaprenol N-acetylglucosamine transferase, EC 2.4.1.227
   Undecaprenyl-diphospho-N-acetylmuramoyl-L-alanyl-gamma-D-glutamyl-L-lysyl-D-alanyl-D-alanine + UDP-N-acetyl-alpha-D-glucosamine(2-) => proton + Undecaprenyl-diphospho-N-acetylmuramoyl-(N-acetylglucosamine)-L-alanyl-gamma-D-glutamyl-L-lysyl-D-alanyl-D-alanine + UDP  (cytosol)
   Genes: WP_000016613.1 or SA11_RS11400
   MetaNetX MNXR55984

36. glutamine synthetase (uaaGgla), EC 6.3.1.2
   ATP + Ammonium + Undecaprenyl-diphospho-N-acetylmuramoyl-(N-acetylglucosamine)-L-alanyl-gamma-D-glutamyl-L-lysyl-D-alanyl-D-alanine => ADP + proton + hydrogenphosphate + Undecaprenyl-diphospho-N-acetylmuramoyl-(N-acetylglucosamine)-L-alanyl-D-isoglutaminyl-L-lysyl-D-alanyl-D-alanine  (cytosol)
   Genes: SA11_RS24490
   MetaNetX MNXR83020

37. Undecaprenyl diphosphate synthase, EC 2.5.1.31
   Farnesyl diphosphate + 8 Isopentenyl diphosphate => 8 Diphosphate + Undecaprenyl diphosphate  (cytosol)
   Genes: SA11_RS26995
   MetaNetX MNXR55990

38. URFGTT, EC 2.1.1.-
   2-Octaprenyl-6-methoxy-1,4-benzoquinone + S-Adenosyl-L-methionine => 2-Octaprenyl-3-methyl-6-methoxy-1,4-benzoquinone + S-Adenosyl-L-homocysteine + proton  (cytosol)
   Genes: 1265643.3.4183_13.peg
   MetaNetX MNXR56039